Methionine and cysteine metabolism in Staphylococcus aureus subsp aureus IS K
Subsystem of AGORA2 Staphylococcus aureus subsp aureus IS K, a genome-scale metabolic model of Staphylococcus aureus subsp aureus IS K, version 2.01. It holds 19 reactions and 21 genes.

1. Methyltransferase (5MTHCYST), EC 2.1.1.-
   5 Methyltetrahydropteroyltri L glutamate + S-Adenosyl-L-homocysteine + proton <=> S-Adenosyl-L-methionine + Tetrahydropteroyltri L glutamate  (cytosol)
   Genes: ISK_RS09720
   MetaNetX MNXR29256

2. S-adenosylhomocysteine nucleosidase reversible (AHCYSNS_r), EC 3.2.2.9
   S-Adenosyl-L-homocysteine + Water <=> Adenine + S-Ribosyl-L-homocysteine  (cytosol)
   Genes: ISK_RS04810 and ISK_RS04810
   MetaNetX MNXR579

3. S-ribosylhomocysteine cleavage enzyme (RHCCE), EC 4.4.1.21
   S-Ribosyl-L-homocysteine => 4,5-dihydroxy-2,3-pentanedione + L-homocysteine  (cytosol)
   Genes: ISK_RS03205
   MetaNetX MNXR4623

4. Cystathionine Beta-Synthase (CYSTS), EC 4.2.1.22
   L-homocysteine + L-serine => L-cystathionine + Water  (cytosol)
   Genes: 904791.3.2145_5.peg or 904791.3.73_8.peg
   Rhea 10115; KEGG R01290; MetaNetX MNXR97019

5. Cystathionine G-Lyase (CYSTGL), EC 4.4.1.1
   L-cystathionine + Water => 2-Oxobutanoate + L-cysteine + Ammonium  (cytosol)
   Genes: ISK_RS11180
   Rhea 14008; KEGG R01001; MetaNetX MNXR97012

6. O-succinylhomoserine lyase (elimination), reversible (SHSL4r), EC 4.2.99.9
   Water + O-Succinyl-L-homoserine <=> 2-Oxobutanoate + proton + Ammonium + Succinate  (cytosol)
   Genes: ISK_RS09705
   MetaNetX MNXR84197

7. O-succinylhomoserine lyase reversible (SHSL1r), EC 4.2.99.9
   L-cysteine + O-Succinyl-L-homoserine <=> L-cystathionine + proton + Succinate  (cytosol)
   Genes: ISK_RS09705
   MetaNetX MNXR15065

8. cystathionine b-lyase (CYSTL), EC 4.4.1.8
   L-cystathionine + Water => L-homocysteine + Ammonium + Pyruvate  (cytosol)
   Genes: 904791.3.365_18.peg
   MetaNetX MNXR93712

9. 5 methyltetrahydropteroyltriglutamate homocysteine S methyltransferase (MTHPTGHM), EC 2.1.1.14
   5 Methyltetrahydropteroyltri L glutamate + L-homocysteine => L-methionine + Tetrahydropteroyltri L glutamate  (cytosol)
   Genes: 904791.3.363_18.peg
   MetaNetX MNXR7613

10. Methionine Adenosyltransferase (METAT), EC 2.5.1.6
   ATP + Water + L-methionine => S-Adenosyl-L-methionine + hydrogenphosphate + Diphosphate  (cytosol)
   Genes: ISK_RS02670
   Rhea 21083; KEGG R00177; MetaNetX MNXR101407

11. L-methionine-S-oxide reductase, reversible (METSOXR1r), EC 1.8.4.13, 1.8.4.14
   L-Methionine Sulfoxide + Reduced thioredoxin <=> Water + L-methionine + Oxidized thioredoxin  (cytosol)
   Genes: ISK_RS05575 or ISK_RS02930
   MetaNetX MNXR83306

12. cysteine synthase (Thiosulfate) (CYSS3r), EC 2.5.1.47
   O-Acetyl-L-serine + Reduced thioredoxin + thiosulfate(2-) <=> Acetate + L-cysteine + proton + Sulfite + Oxidized thioredoxin  (cytosol)
   Genes: ISK_RS01140
   MetaNetX MNXR82091

13. Cysteine Desulfhydrase (CYSDS), EC 4.4.1.1
   L-cysteine + Water => Hydrogen sulfide + Ammonium + Pyruvate  (cytosol)
   Genes: ISK_RS11180 or ISK_RS09710
   MetaNetX MNXR82085

14. cysteine synthase (CYSS), EC 2.5.1.47
   O-Acetyl-L-serine + Hydrogen sulfide => Acetate + L-cysteine + proton  (cytosol)
   Genes: 904791.3.2145_5.peg or 904791.3.73_8.peg
   MetaNetX MNXR30965

15. O-Acetyl-L-homoserine succinate-lyase (adding cysteine) (METB1), EC 2.5.1.48
   O-Acetyl-L-homoserine + L-cysteine => Acetate + L-cystathionine + proton  (cytosol)
   Genes: 904791.3.366.peg
   MetaNetX MNXR79604

16. homoserine O-trans-acetylase (HSERTA), EC 2.3.1.31
   Acetyl-CoA + L-homoserine <=> O-Acetyl-L-homoserine + Coenzyme A  (cytosol)
   Genes: 904791.3.313.peg
   MetaNetX MNXR3046

17. RE3009C
   Phosphoadenosine phosphosulfate + Reduced thioredoxin => 2 proton + adenosine 3,5-bismonophosphate(4-) + Sulfite + Oxidized thioredoxin  (cytosol)
   Genes: ISK_RS03415 and ISK_RS03415
   MetaNetX MNXR83571

18. Serine acetyltransferase (EC 2.3.1.30) (SERATi)
   Acetyl-CoA + L-serine => O-Acetyl-L-serine + Coenzyme A  (cytosol)
   Genes: 904791.3.1197_3.peg or 904791.3.2294_1.peg
   MetaNetX MNXR4808

19. L-Serine Ammonia-Lyase Ec:4.3.1.17 (r0060)
   L-serine => Ammonium + Pyruvate  (cytosol)
   Genes: ISK_RS00285 and ISK_RS00290
   MetaNetX MNXR84190